478749.18 (emmamglass/ProbioticsAndWomensHealth): Reactions with no subsystem
Organism: Marvinbryantia formatexigens DSM 14469
95 reactions and 214 genes.
The model names genes by KEGG entries, such as nth:Nther_0884. These are probably homologs, not this organism's own genes.

1. (FeFe)-hydrogenase, EC 1.12.7.2, 1.12.99.-
   2 Reducedferredoxin + 2 H+ <-> 2 Oxidizedferredoxin + H2  (cytosol)
   Genes: nth:Nther_0884 or dat:HRM2_26580 or rum:CK1_05070

2. Hydrogen-sulfide:ferredoxin oxidoreductase, EC 1.8.7.1
   Selenite + 7 H+ + 6 Reducedferredoxin <-> 3 H2O + Selenide + 6 Oxidizedferredoxin  (cytosol)
   Genes: gfl:GRFL_2107 or ehl:EHLA_2644

3. Hydrogen selenide:NADP+ oxidoreductase, EC 1.8.1.2
   3 H2O + 3 NADPH + Selenide <-> 3 NADP + 10 H+ + Selenite  (cytosol)

4. 2-oxoglutarate synthase, EC 1.2.7.3
   CO2 + H+ + Succinyl-CoA + Reducedferredoxin <-> CoA + 2-Oxoglutarate + Oxidizedferredoxin  (cytosol)
   Genes: fsi:Flexsi_0691 or nth:Nther_0025

5. rxn41598_c, EC 1.18.6.2
   12 Reduced-ferredoxins + 40 H2O + 40 ATP + N2 <-> 12 Oxidized-ferredoxins + 40 ADP + 40 Phosphate + 2 NH3 + 26 H+ + 3 H2  (cytosol)

6. Fructokinase, EC 2.7.1.1, 2.7.1.4
   ATP + D-Fructose <-> D-fructose-6-phosphate + ADP + H+  (cytosol)
   Genes: cthm:CFE_0367 or rob:CK5_23610

7. NADH:(quinone-acceptor) oxidoreductase, EC 1.6.5.2
   Vitamin K + NADH + H+ <-> Reduced Vitamin K + NAD  (cytosol)
   Genes: panp:PSNIH2_05770 or pchi:PC41400_20680 or lhr:R0052_06525 or nth:Nther_0880 or dat:HRM2_16600

8. N-Acetylmuramoyl-Ala amidohydrolase, EC 3.5.1.28
   N-Acetylmuramoyl-Ala + H2O <-> N-Acetyl-D-muramoate + L-Alanine  (cytosol)
   Genes: ere:EUBREC_2136 or blau:DQQ01_01070 or bhan:CGC63_06275 or tjr:TherJR_2131 or acel:acsn021_08830 or bpro:PMF13cell1_00853 or dai:Desaci_1124 or sbx:CA265_17880 or sgy:Sgly_1501 or dmi:Desmer_1555 or pxv:FXF36_07975 or palb:EJC50_08315 or blau:DQQ01_11330 or bfd:NCTC4823_03771 or drs:DEHRE_03415 or efc:EFAU004_01601 or meku:HUW50_11945 or soi:I872_06310 or rob:CK5_21090 or bwe:BcerKBAB4_5027 or cth:Cthe_0605 or ssa:SSA_0257 or cbn:CbC4_4176 or acit:HPK19_19540

9. Protein biosynthesis
   0.5 L-Alanine + 0.25 L-Arginine + 0.5 L-Asparagine + 0.5 L-Aspartate + 0.05 L-Cysteine + 0.25 L-Glutamine + 0.5 L-Glutamate + 0.5 Glycine + 0.05 L-Histidine + 0.5 L-Isoleucine + 0.5 L-Leucine + 0.5 L-Lysine + 0.25 L-Methionine + 0.5 L-Phenylalanine + 0.25 L-Proline + 0.5 L-Serine + 0.5 L-Threonine + 0.05 L-Tryptophan + 0.25 L-Tyrosine + 0.5 L-Valine + H2O + 20 ATP -> Protein biosynthesis + 20 ADP + 20 Phosphate  (cytosol)

10. Biomass Reaction
   0.4 Protein biosynthesis + 0.15 RNA transcription + 0.05 DNA replication + 0.05 Lipid + 0.2 Cofactor Pool + 20 H2O + 20 ATP -> Biomass + 20 ADP + 20 Phosphate  (cytosol)

11. dTDPglucose 4-epimerase, EC 5.1.3.2
   dTDPglucose <-> dTDP-galactose  (cytosol)
   Genes: cbol:CGC65_16590 or talb:FTW19_08490 or gfe:Gferi_06965

12. acetyl-CoA:phosphinothricin N-acetyltransferase, EC 2.3.1.183
   L-2-Amino-4-(hydroxymethylphosphinyl)butanoate + Acetyl-CoA <-> N-Acetylphinothricin + CoA + H+  (cytosol)
   Genes: pmob:HG718_07830

13. 3'(2'),5'-BISPHOSPHATE-NUCLEOTIDASE-RXN, EC 3.1.3.7
   Adenosine 3-5-bisphosphate + H2O -> Phosphate + AMP  (cytosol)
   Genes: kst:KSMBR1_2007 or blau:DQQ01_05600 or dal:Dalk_2742 or bhan:CGC63_05665 or roc:HF520_08895

14. Pled, EC 2.7.7.65
   2 GTP <-> cdiGMP + 2 PPi + 2 H+  (cytosol)
   Genes: cpaf:C6V80_04745 or mil:ML5_0954 or csn:Cyast_1025 or din:Selin_1616 or kal:KALB_2852 or rph:RSA_01780 or meso:BSQ44_12385 or ppsc:EHS13_33865 or chit:FW415_19480 or slac:SKTS_23530 or ddf:DEFDS_0225 or rcc:RCA_01295 or dei:C4375_17490 or mhaz:BHR79_03895 or ark:D6B99_10460 or marn:LN42_03890 or gba:J421_2715 or mhor:MSHOH_2111 or mzi:HWN40_09105 or micg:GJV80_17860 or drm:Dred_1554 or sua:Saut_1873 or pdc:CDIF630_00650 or asoc:CB4_03438 or tjr:TherJR_1765 or apai:APAC_0499 or ret:RHE_CH01633 or metm:MSMTP_1866 or arb:A9P82_06070 or cale:FDN13_13375 or mac:MA_2445 or nsa:Nitsa_1620 or kst:KSMBR1_1896 or gph:GEMMAAP_03145 or gsb:GSUB_10625 or nam:NAMH_1049 or dap:Dacet_1843 or azt:TSH58p_28455 or dto:TOL2_C16530 or gtl:EP073_05690 or nap:C3L23_05350 or mmaz:MmTuc01_3093

15. O3-Acetyl-L-serine acetate-lyase (adding hydrogen sulfide), EC 2.5.1.47, 2.5.1.49
   H2S2O3 + O-Acetyl-L-serine + trdrd <-> Acetate + trdox + H+ + Sulfite + L-Cysteine  (cytosol)
   Genes: ral:Rumal_1884 or bpro:PMF13cell1_01585 or rgn:RGna_12230 or rto:RTO_31680 or cct:CC1_20380

16. Acetate:citrate-(pro-3S)-lyase(thiol-form) ligase (AMP-forming), EC 6.2.1.22
   Citrate (pro-3S)-lyase (thiol form) + ATP + Acetate <-> Citrate (pro-3S)-lyase (acetyl form) + PPi + AMP + H+  (cytosol)
   Genes: phar:NCTC13077_00133

17. Hydrogen Sulfide Nadp Oxidoreductase
   3 H2O + NADP + H2S <-> NADPH + 5 H+ + Sulfite  (cytosol)
   Genes: rpc:RPC_0660 or sgy:Sgly_1896 or gme:Gmet_3430

18. (S)-2-Acetolactate pyruvate-lyase (carboxylating), EC 2.2.1.6
   2-Hydroxyethyl-ThPP + Pyruvate <-> TPP + (2S)-2-hydroxy-2-methyl-3-oxobutanoate  (cytosol)
   Genes: cso:CLS_14090 or cso:CLS_19560 or mer:MMINT_12090 or dsy:DSY0016

19. (S)-2-Aceto-2-hydroxybutanoate pyruvate-lyase (carboxylating), EC 2.2.1.6
   2-Oxobutyrate + 2-Hydroxyethyl-ThPP <-> 2-Aceto-2-hydroxybutanoate + TPP  (cytosol)
   Genes: cso:CLS_14090 or cso:CLS_19560 or mer:MMINT_12090 or dsy:DSY0016

20. 2-Acetolactate pyruvate-lyase (carboxylating), EC 2.2.1.6
   Pyruvate + 2-Hydroxyethyl-ThPP <-> TPP + ALCTT  (cytosol)
   Genes: cso:CLS_14090 or cso:CLS_19560 or mer:MMINT_12090 or dsy:DSY0016

21. 2-Propyn-1-al:NAD+ oxidoreductase, EC 1.2.1.3
   2-Propyn-1-al + H2O + NAD <-> Propynoate + NADH + 2 H+  (cytosol)
   Genes: dhd:Dhaf_2181

22. Monocarboxylic acid amide amidohydrolase, EC 3.5.1.4
   Monocarboxylic acid amide + H2O <-> NH3 + Carboxylic acid  (cytosol)
   Genes: vei:Veis_0353 or lagg:B0E33_10030

23. 2-Acylglycerol Acylhydrolase, EC 3.1.1.23
   2-Glyceride + H2O <-> Carboxylic acid + H+ + Glycerol  (cytosol)
   Genes: mpq:ABA45_16425

24. cardiolipin synthase (periplasmic, n-C18:0)
   2 Phosphatidylglycerol dioctadecanoyl <-> Glycerol + cardiolipin tetraoctadecanoyl  (cytosol)

25. cardiolipin hydrolase (periplasm, n-C18:0)
   cardiolipin tetraoctadecanoyl + H2O <-> 1,2-dioctadecanoyl-sn-glycerol 3-phosphate + Phosphatidylglycerol dioctadecanoyl  (cytosol)

26. Phospholipase A2 (phosphatidate, n-C18:0) (periplasm), EC 3.1.1.4
   1,2-dioctadecanoyl-sn-glycerol 3-phosphate + H2O <-> ocdca + 1-octadecanoyl-sn-glycerol 3-phosphate + 2 H+  (cytosol)

27. Lysophospholipase L1 (2-acylglycerophosphotidate, n-C18:0) (periplasm), EC 3.1.1.5
   H2O + 1-octadecanoyl-sn-glycerol 3-phosphate <-> H+ + Glycerol-3-phosphate + ocdca  (cytosol)

28. glycerol-3-phosphate acyltransferase (C14:0), EC 2.3.1.15
   Glycerol-3-phosphate + Myristoyl-ACP <-> 1-tetradecanoyl-sn-glycerol 3-phosphate + ACP  (cytosol)

29. 1-tetradecanoyl-sn-glycerol 3-phosphate O-acyltransferase (n-C14:0), EC 2.3.1.51
   1-tetradecanoyl-sn-glycerol 3-phosphate + H+ + Myristoyl-ACP <-> 1,2-ditetradecanoyl-sn-glycerol 3-phosphate + ACP  (cytosol)

30. CDP-Diacylglycerol pyrophostatase (n-C14:0), EC 3.6.1.26
   CDP-1,2-ditetradecanoylglycerol + H2O <-> 1,2-ditetradecanoyl-sn-glycerol 3-phosphate + CMP + H+  (cytosol)

31. diacylglycerol kinase (n-C14:0), EC 2.7.1.107
   1,2-Diacyl-sn-glycerol ditetradecanoyl + ATP <-> ADP + 1,2-ditetradecanoyl-sn-glycerol 3-phosphate  (cytosol)

32. Phosphatidylglycerol synthase (n-C16:0), EC 2.7.8.5
   CDP-1,2-dihexadecanoylglycerol + Glycerol-3-phosphate <-> CMP + Phosphatidylglycerophosphate dihexadecanoyl  (cytosol)

33. Lipid composition
   0.005 Phosphatidylglycerophosphate ditetradecanoyl + 0.005 Phosphatidylglycerophosphate dihexadecanoyl + 0.005 Phosphatidylglycerol dioctadecanoyl + 0.005 Diglucosyl-1,2 dipalmitoylglycerol + 0.005 Diglucosyl-1,2 dimyristoylglycerol + 0.005 Monoglucosyl-1,2 dipalmitoylglycerol + 0.005 Monoglucosyl-1,2 dimyristoylglycerol -> Lipid  (cytosol)

34. Lysophospholipase L2 (2-acylglycerophosphotidate, n-C16:0), EC 3.1.1.5
   H2O + 2-hexadecanoyl-sn-glycerol 3-phosphate <-> 2 H+ + Glycerol-3-phosphate + Palmitate  (cytosol)

35. Phosphatidylglycerol synthase (n-C14:0), EC 2.7.8.5
   Glycerol-3-phosphate + CDP-1,2-ditetradecanoylglycerol <-> CMP + Phosphatidylglycerophosphate ditetradecanoyl  (cytosol)

36. Phospholipase A1 (phosphatidate, n-C16:0) (periplasm), EC 3.1.1.32
   1,2-dihexadecanoyl-sn-glycerol 3-phosphate + H2O <-> 2-hexadecanoyl-sn-glycerol 3-phosphate + H+ + Palmitate  (cytosol)

37. 4-(phosphonooxy)threonine:NAD oxidoreductase, EC 1.1.1.262
   NAD + 4-(Phosphonooxy)-threonine -> NADH + CO2 + 3-Amino-2-oxopropyl phosphate  (cytosol)
   Genes: rhj:HZY79_12550

38. Udp-N-Acetyl-D-Galactosamine:D-Glucuronyl-N-Acetyl-1,3-Beta-D-Galactosaminylproteoglycan Beta-1,4-N-Acetylgalactosaminyltransferase, EC 2.4.1.175
   D-Glucuronyl-N-acetyl-1,3-beta-D-galactosaminylproteoglycan + UDP-N-acetyl-D-galactosamine <-> N-Acetyl-beta-D-galactosaminyl-1,4-beta-D-glucuronyl-N-acetyl-1,3- beta-D-galactosaminylproteoglycan + UDP  (cytosol)
   Genes: pmu:PM0775 or pul:NT08PM_0488 or ifl:C1H71_08995 or this:HZT40_01820

39. UDP-glucose:ditrans,octacis-undecaprenyl-phosphate glucose phosphotransferase, EC 2.7.8.31
   (2Z,6Z,10Z,14Z,18Z,22Z,26Z,30Z,34E,38E)-3,7,11,15,19,23,27,31,35,39,43-undecamethyltetratetraconta-2,6,10,14,18,22,26,30,34,38,42-undecaen-1-yl phosphate + UDP-glucose <-> alpha-D-Glucopyranosyl-diphospho-ditrans,octacis-undecaprenol + UMP  (cytosol)
   Genes: saci:Sinac_5390 or pbor:BSF38_00473 or btho:Btheta7330_02882 or bxy:BXY_01710 or psu:Psesu_2996 or bic:LMTR13_09660

40. Acetaldehyde oxime hydro-lyase, EC 4.99.1.5
   Aldoxime <-> R-CN + H2O  (cytosol)
   Genes: noh:G5V57_16060

41. rxn03282, EC 1.1.1.1
   5beta-Cholestane-3alpha,7alpha,26-triol + NAD <-> NADH + H+ + 3alpha,7alpha-Dihydroxy-5beta-cholestan-26-al  (cytosol)
   Genes: bfr:BF1290 or ttm:Tthe_0864

42. 3alpha,7alpha-Dihydroxy-5beta-cholestan-26-al:NAD+ oxidoreductase, EC 1.2.1.3
   3alpha,7alpha-Dihydroxy-5beta-cholestan-26-al + H2O + NAD <-> 3alpha,7alpha-Dihydroxy-5beta-cholestanate + NADH + 2 H+  (cytosol)
   Genes: dhd:Dhaf_2181

43. 6-Phospho-Beta-D-Glucosyl-(1->4)-D-Glucose 6-Phosphoglucohydrolase, EC 3.2.1.86
   cellobiose 6-phoshate + H2O <-> beta-D-Glucose + beta-D-Glucose 6-phosphate  (cytosol)
   Genes: fpra:CG447_06530

44. 2-dehydro-L-idonate:NADP+ 5-oxidoreductase, EC 1.1.1.274
   2-Dehydro-D-galactonate + NADP <-> 2,5-diketo-D-gluconate + NADPH + H+  (cytosol)
   Genes: arn:CGK93_01370 or too:C7K38_01435 or acq:AM609_02405 or rain:Rai3103_05725 or fva:FV113G1_14730 or lacy:A4V08_24245 or tmt:Tmath_0756

45. Aconitate Hydratase, Glyoxysome, EC 4.2.1.3
   Citrate <-> Isocitrate  (cytosol)
   Genes: eel:EUBELI_01974

46. Melibiose Galactohydrolase (Glc-A)
   H2O + Melibiose <-> Galactose + ALPHA-D-GLUCOSE  (cytosol)
   Genes: byl:A4V09_07585 or hvo:HVO_B0343 or bpro:PMF13cell1_00623 or cbol:CGC65_19745 or rum:CK1_21840 or css:Cst_c16870 or anr:Ana3638_22800

47. B-Galactosidase, EC 3.2.1.108, 3.2.1.23
   Galactose + D-Glucose -> LACT + H2O  (cytosol)
   Genes: cbei:LF65_01612 or fmg:HYN48_03960 or ibu:IB211_00774c or byl:A4V09_00020 or rho:RHOM_10670 or blau:DQQ01_00215 or rgn:RGna_14820 or pcx:LPB68_09250 or lrs:PX52LOC_03356 or mas:Mahau_2606 or grc:GI584_08315 or tsc:TSC_c19250 or pxv:FXF36_06510 or blau:DQQ01_07185

48. 4-O-beta-D-mannopyranosyl-D-glucopyranose:phosphate alpha-D-mannosyltransferase, EC 2.4.1.281
   D-Mannose1-phosphate + ALPHA-D-GLUCOSE -> (Glc)1 (Man)1 + Phosphate  (cytosol)
   Genes: rim:ROI_36340 or stq:Spith_0081

49. acetyl-CoA:corrinoid protein O-acetyltransferase, EC 2.3.1.169
   Acetyl-CoA + 2 H+ + Corrinoid <-> CO + CoA + Methylcorrinoid  (cytosol)
   Genes: blau:DQQ01_09725

50. methanethiol:[Co(I) corrinoid protein] Co-methyltransferase
   MTTL + Corrinoid <-> H2S + Methylcorrinoid  (cytosol)

51. precorrin-6Y C5,15-methyltransferase (decarboxylating), EC 2.1.1.132
   Cobalt-precorrin 6B + 2 S-Adenosyl-L-methionine <-> Cobalt-precorrin 8 + CO2 + 2 S-Adenosyl-homocysteine + H+  (cytosol)
   Genes: mbn:Mboo_1230

52. Udp Glucose Nad 6 Oxidoreductase
   H2O + NAD + UDP-glucose -> NADH + 4 H+ + UDPglucuronate  (cytosol)
   Genes: bpro:PMF13cell1_00158 or lrm:LRC_01090 or rho:RHOM_03120 or llr:llh_0455

53. Alpha-D-Glucuronate:N-Acetyl-Beta-D-Galactosaminyl-(1->4)-Beta-D-Glucuronosyl-Proteoglycan 3-Beta-Glucuronosyltransferase, EC 2.4.1.226
   N-Acetyl-beta-D-galactosaminyl-(1->4)-beta-D- glucuronosylproteoglycan + UDPglucuronate <-> beta-D-Glucuronosyl-(1->3)-N-acetyl-beta-D-galactosaminyl-(1->4)- beta-D-glucuronosylproteoglycan + UDP  (cytosol)
   Genes: pmu:PM0775 or pul:NT08PM_0488 or ifl:C1H71_08995 or this:HZT40_01820

54. Atp:L-Selenomethione S-Adenosyltransferase, EC 2.5.1.6
   H2O + ATP + Selenomethionine <-> Se-Adenosylselenomethionine + Phosphate + PPi + H+  (cytosol)
   Genes: ccb:Clocel_3988 or coo:CCU_17990

55. D-glucitol:NADP+ oxidoreductase, EC 1.1.1.289
   NADP + Sorbitol <-> L-Sorbose + NADPH + H+  (cytosol)
   Genes: keb:GXN75_05805

56. ATP:adenylylsulfate 3'-phosphotransferase, EC 2.7.1.25
   Adenylylselenate + ATP <-> 3'-Phosphoadenylylselenate + ADP + H+  (cytosol)
   Genes: bgz:XH91_06245 or boi:BLM15_06860 or pcay:FRD00_13355 or rpa:RPA0753 or xau:Xaut_1400

57. ATP:N-acetyl-D-glucosamine 1-phosphotransferase, EC 2.7.1.162
   ATP + N-Acetyl-beta-D-glucosamine <-> ADP + H+ + 2-acetamido-2-deoxy-1-O-phosphonato-alpha-D-glucopyranose  (cytosol)
   Genes: mro:MROS_1678 or labt:FIU93_03270

58. N,N'-diacetylchitobiose:phosphate N-acetyl-D-glucosaminyltransferase, EC 2.4.1.280
   2-acetamido-2-deoxy-1-O-phosphonato-alpha-D-glucopyranose + N-Acetyl-beta-D-glucosamine -> Phosphate + Chitobiose  (cytosol)
   Genes: rho:RHOM_11550

59. ATP:N-acetyl-D-hexosamine 1-phosphotransferase, EC 2.7.1.162
   N-Acetyl-D-hexosamine + ATP <-> 2-acetamido-2-deoxy-1-O-phosphonato-alpha-D-glucopyranose + ADP + H+  (cytosol)
   Genes: bgx:ESN35_08715

60. Glycodeoxycholate amidohydrolase, EC 3.5.1.24
   Glycodeoxycholate + H2O <-> Deoxycholate + Glycine  (cytosol)
   Genes: liv:LIV_2050

61. Taurodeoxycholate amidohydrolase, EC 3.5.1.24
   Taurodeoxycholate + H2O <-> Taurine + Deoxycholate  (cytosol)
   Genes: liv:LIV_2050

62. Os03g0599800 protein, EC 5.4.99.30
   UDP-L-arabinofuranose <-> UDP-L-arabinose  (cytosol)
   Genes: rob:CK5_30280

63. tRNA-guanine:queuine tRNA-ribosyltransferase, EC 2.4.2.29
   Base Q + tRNA guanine <-> tRNA queuine + Guanine  (cytosol)
   Genes: rob:CK5_23540 or psf:PSE_3210

64. Dolichyl-phosphate-D-mannose:protein O-D-mannosyltransferase, EC 2.4.1.109
   Protein serine + Dolichyl phosphate D-mannose <-> O-D-Mannosylprotein + H+ + Dolichyl phosphate  (cytosol)
   Genes: pod:PODO_03225

65. CTP:tRNA cytidylyltransferase, EC 2.7.7.72
   tRNA with a 3' cytidine + CTP <-> tRNA with a 3' CC + PPi + H+  (cytosol)
   Genes: blau:DQQ01_13660

66. ATP:tRNA adenylyltransferase, EC 2.7.7.72
   tRNA with a 3' CC + ATP <-> tRNA with a 3' CCA end + PPi + H+  (cytosol)
   Genes: blau:DQQ01_13660

67. [enzyme]-S-sulfanylcysteine:tRNA-uridine sulfurtransferase(ATP-hydrolysing), EC 2.8.1.4
   tRNA uridine + C15812 + ATP <-> tRNA containing s2U + C15811 + PPi + AMP  (cytosol)
   Genes: rxy:Rxyl_1354 or cso:CLS_15080

68. Cellobiose 2-epimerase, EC 5.1.3.11
   beta-Cellobiose <-> D-Glucosyl-D-mannose  (cytosol)
   Genes: coo:CCU_23010

69. Histidinol dehydrogenase, EC 1.1.1.23
   H2O + 2 NAD + L-Histidinol <-> 2 NADH + 3 H+ + L-Histidine  (cytosol)
   Genes: rix:RO1_14100

70. UDP-N-acetyl-D-glucosamine:protein-O-beta-N-acetyl-D-glucosaminyl transferase, EC 2.4.1.255
   [Protein]-L-serine + UDP-N-acetylglucosamine <-> [Protein]-3-O-(N-acetyl-D-glucosaminyl)-L-serine + UDP  (cytosol)
   Genes: pft:JBW_01759

71. N-acyl-L-homoserine-lactone lactonohydrolase, EC 3.1.1.81
   N-Acyl-L-homoserine lactone + H2O <-> N-Acyl-L-homoserine + H+  (cytosol)
   Genes: tur:AT726_08355

72. Purine-Nucleoside:Phosphate Ribosyltransferase, EC 2.4.2.1
   Purine + Ribose 1-phosphate -> Nebularine + Phosphate  (cytosol)
   Genes: ciu:G4D55_05720 or cle:Clole_1431

73. Alpha-Amylase, Amy3, Putative / 1,4-Alpha-D-Glucan Glucanohydrolase, Putative, EC 3.2.1.1
   Starch <-> Dextrin  (cytosol)
   Genes: ruj:E5Z56_01315

74. Nicotinate Nucleotide Pyrophosphate Phosphoribosyltransferase Carboxylating
   H+ + 5 PRPP + 3 Quinolinate -> 6 PPi + 13 CO + 3 Nicotinate ribonucleotide  (cytosol)

75. Ferrocytochrome C Oxygen Oxidoreductase
   3 O2 + 12 H+ + 4 Cytochrome c2+ <-> 6 H2O + 4 Cytochrome c3+  (cytosol)

76. rxn47401_c
   GTP + H+ + dTMP <-> GDP + dTDP  (cytosol)

77. protoporphyrinogen oxidase (anaerobic), EC 1.3.3.4
   3 Fumarate + ProtoporphyrinogenIX <-> 3 Succinate + Protoporphyrin  (cytosol)

78. protoporphyrinogen oxidase anaerobic
   ProtoporphyrinogenIX <-> 6 H+ + Protoporphyrin  (cytosol)

79. RXN-10033
   NH3 + H+ + 5-Dehydroquinate -> 4 H2O + ABEE  (cytosol)

80. Cofactor Pool
   0.005 Mn2+ + 0.005 Ca2+ + 0.005 K+ + 0.005 BIOT + 0.005 PAN + 0.005 Pyridoxol + 0.005 Folate + 0.005 Nicotinamide + 0.005 ABEE + 0.005 Riboflavin + 0.005 Thiamin + 0.005 Co2+ + 0.005 Mg + 0.005 Na+ + 0.005 Fe2+ + 0.005 Cl- + 0.005 Acetyl-CoA + 0.0005 CoA + 0.0005 FAD + 0.005 NAD + 0.005 NADH + 0.005 NADP + 0.005 NADPH + 0.005 ATP + 0.005 ADP + 0.5 Phosphate + 0.005 PPi + 0.005 GTP + 0.005 GDP -> Cofactor Pool  (cytosol)

81. palmitoyl-UDP-glucosyltransferase (monoglucosyl)
   1,2-Diacyl-sn-glycerol dihexadecanoyl + UDP-glucose <-> UDP + Monoglucosyl-1,2 dipalmitoylglycerol  (cytosol)

82. palmitoyl-UDP-glucosyltransferase (diglucosyl)
   UDP-glucose + Monoglucosyl-1,2 dipalmitoylglycerol <-> UDP + Diglucosyl-1,2 dipalmitoylglycerol  (cytosol)

83. RNA transcription
   0.5 CTP + 0.5 UTP + 2 ATP + 0.5 GTP + H2O -> RNA transcription + 2 ADP + 2 Phosphate + PPi  (cytosol)

84. diacylglycerol kinase (n-C16:0), EC 2.7.1.107
   ATP + 1,2-Diacyl-sn-glycerol dihexadecanoyl <-> ADP + 1,2-dihexadecanoyl-sn-glycerol 3-phosphate  (cytosol)

85. CDP-Diacylglycerol pyrophostatase (n-C16:0), EC 3.6.1.26
   CDP-1,2-dihexadecanoylglycerol + H2O <-> CMP + H+ + 1,2-dihexadecanoyl-sn-glycerol 3-phosphate  (cytosol)

86. Sodium Pump, EC 3.6.3.9, 7.2.2.l
   H2O [extracellular] + ATP [cytosol] + 2 K+ [extracellular] + 3 Na+ [extracellular] <-> ADP [cytosol] + Phosphate [cytosol] + H+ [cytosol] + 2 K+ [cytosol] + 3 Na+ [cytosol]

87. myristoyl-UDP-glucosyltransferase (monoglucosyl)
   UDP-glucose + 1,2-Diacyl-sn-glycerol ditetradecanoyl <-> UDP + Monoglucosyl-1,2 dimyristoylglycerol  (cytosol)

88. myristoyl-UDP-glucosyltransferase (diglucosyl)
   UDP-glucose + Monoglucosyl-1,2 dimyristoylglycerol <-> UDP + Diglucosyl-1,2 dimyristoylglycerol  (cytosol)

89. DNA replication
   dATP + 0.5 dCTP + TTP + 0.5 dGTP + 4 ATP + H2O -> DNA replication + 4 ADP + 4 Phosphate + PPi  (cytosol)

90. Cyanoglycoside glucohydrolase, EC 3.2.1.21
   Cyanoglycoside + H2O <-> Cyanohydrin + D-Glucose  (cytosol)
   Genes: bpro:PMF13cell1_01365 or rgn:RGna_17045 or bpro:PMF13cell1_03911 or drc:G0Q07_01970 or gsn:YC6258_00326 or cle:Clole_1639 or bdn:BBDE_0487 or noa:BKM31_32915 or bcat:BBCT_1627 or aaxa:NCTC10138_00591 or fpa:FPR_09740 or aaxa:NCTC10138_00589 or now:GBF35_11770 or rob:CK5_07370 or fpa:FPR_25480 or rto:RTO_24470 or rgn:RGna_12095 or pmq:PM3016_2130 or fpra:CG447_02085 or rgn:RGna_17030 or ibu:IB211_00778c or bpro:PMF13cell1_03910 or rum:CK1_37580 or bhan:CGC63_14995 or ega:AL523_12050 or pxl:BS614_28760

91. UDPglucose:(S)-4-hydroxymandelonitrile beta-D-glucosyltransferase, EC 2.4.1.178, 2.4.1.63, 2.4.1.85
   UDP-glucose + Cyanohydrin <-> Cyanoglycoside + UDP  (cytosol)

92. Acetyl-Coa Carboxylase (Biotin-Dependent), EC 6.4.1.2
   Carboxybiotin-carboxyl-carrier protein + Acetyl-CoA <-> Holo-[carboxylase] + Malonyl-CoA  (cytosol)
   Genes: arf:AR1Y2_3238 or acac:EYQ97_01635

93. B-Ketoacyl Synthetase (Palmitate, N-C16:0)
   14 NADPH + Acetyl-CoA + 20 H+ + 7 Malonyl-CoA -> 6 H2O + 14 NADP + 8 CoA + 7 CO2 + Palmitate  (cytosol)

94. B-Ketoacyl Synthetase (Octadecanoate)
   16 NADPH + Acetyl-CoA + 23 H+ + 8 Malonyl-CoA -> 7 H2O + 16 NADP + 9 CoA + 8 CO2 + ocdca  (cytosol)

95. biotin carboxylase, EC 6.3.4.14
   ATP + H2CO3 + Holo-[carboxylase] <-> ADP + Phosphate + H+ + Carboxybiotin-carboxyl-carrier protein  (cytosol)
   Genes: csci:HDCHBGLK_00604